Pathway: Biosynthesis of nucleotide sugars - Stenotrophomonas sp. WZN-1
KEGG pathway sten01250
Organism: Stenotrophomonas sp. WZN-1 (Prokaryotes > Bacteria > other Gammaproteobacteria > Stenotrophomonas)
Derived from the reference map by orthology, which does not show that the pathway is active here.
Class: Pathway map

[UDP-MurNAc biosynthesis, Fru-6P => UDP-MurNAc (module M00995, complete in this genome)]
1. D-Fructose 6-phosphate => D-Glucosamine 6-phosphate. L-Glutamine + D-Fructose 6-phosphate <=> L-Glutamate + D-Glucosamine 6-phosphate (R00768, EC 2.6.1.16). Catalysed by glutamine---fructose-6-phosphate transaminase (isomerizing): CCR98_17775, glmS (CCR98_18155).
2. D-Glucosamine 6-phosphate => alpha-D-Glucosamine 1-phosphate. alpha-D-Glucosamine 1-phosphate <=> D-Glucosamine 6-phosphate (R02060, EC 5.4.2.10). Catalysed by phosphoglucosamine mutase: CCR98_14755.
3. alpha-D-Glucosamine 1-phosphate => N-Acetyl-alpha-D-glucosamine 1-phosphate. Acetyl-CoA + alpha-D-Glucosamine 1-phosphate <=> CoA + N-Acetyl-alpha-D-glucosamine 1-phosphate (R05332, EC 2.3.1.157). Catalysed by bifunctional UDP-N-acetylglucosamine pyrophosphorylase / glucosamine-1-phosphate N-acetyltransferase: glmU (CCR98_18200).
4. N-Acetyl-alpha-D-glucosamine 1-phosphate => UDP-N-acetyl-alpha-D-glucosamine. UTP + N-Acetyl-alpha-D-glucosamine 1-phosphate <=> Diphosphate + UDP-N-acetyl-alpha-D-glucosamine (R00416, EC 2.7.7.23). Catalysed by bifunctional UDP-N-acetylglucosamine pyrophosphorylase / glucosamine-1-phosphate N-acetyltransferase: glmU.
5. UDP-N-acetyl-alpha-D-glucosamine => UDP-N-acetyl-3-(1-carboxyvinyl)-D-glucosamine. Phosphoenolpyruvate + UDP-N-acetyl-alpha-D-glucosamine <=> UDP-N-acetyl-3-(1-carboxyvinyl)-D-glucosamine + Orthophosphate (R00660, EC 2.5.1.7). Catalysed by UDP-N-acetylglucosamine 1-carboxyvinyltransferase: murA (CCR98_05175).
6. UDP-N-acetyl-3-(1-carboxyvinyl)-D-glucosamine => UDP-N-acetylmuramate. UDP-N-acetylmuramate + NAD+ <=> UDP-N-acetyl-3-(1-carboxyvinyl)-D-glucosamine + NADH + H+ (R03191, EC 1.3.1.98). Catalysed by UDP-N-acetylmuramate dehydrogenase: CCR98_09285. Alternatively: UDP-N-acetylmuramate + NADP+ <=> UDP-N-acetyl-3-(1-carboxyvinyl)-D-glucosamine + NADPH + H+ (R03192, EC 1.3.1.98). Catalysed by UDP-N-acetylmuramate dehydrogenase: CCR98_09285.

[CMP-KDO biosynthesis, ribulose-5P => CMP-KDO (module M00063, complete in this genome)]
1. D-Ribulose 5-phosphate => D-Arabinose 5-phosphate. D-Arabinose 5-phosphate <=> D-Ribulose 5-phosphate (R01530, EC 5.3.1.13). Catalysed by arabinose-5-phosphate isomerase: CCR98_05165.
2. D-Arabinose 5-phosphate => 3-Deoxy-D-manno-octulosonate 8-phosphate. 3-Deoxy-D-manno-octulosonate 8-phosphate + Orthophosphate <=> Phosphoenolpyruvate + D-Arabinose 5-phosphate + H2O (R03254, EC 2.5.1.55). Catalysed by 2-dehydro-3-deoxyphosphooctonate aldolase (KDO 8-P synthase): CCR98_07995.
3. 3-Deoxy-D-manno-octulosonate 8-phosphate => 3-Deoxy-D-manno-octulosonate. 3-Deoxy-D-manno-octulosonate 8-phosphate + H2O <=> 3-Deoxy-D-manno-octulosonate + Orthophosphate (R03350, EC 3.1.3.45). Catalysed by 3-deoxy-D-manno-octulosonate 8-phosphate phosphatase (KDO 8-P phosphatase): CCR98_05160.
4. 3-Deoxy-D-manno-octulosonate => CMP-3-deoxy-D-manno-octulosonate. CTP + 3-Deoxy-D-manno-octulosonate <=> Diphosphate + CMP-3-deoxy-D-manno-octulosonate (R03351, EC 2.7.7.38). Catalysed by 3-deoxy-manno-octulosonate cytidylyltransferase (CMP-KDO synthetase): CCR98_07400.

[dTDP-L-Rha biosynthesis, Glc-1P => dTDP-L-Rha (module M00793, complete in this genome)]
1. D-Glucose 1-phosphate => dTDP-glucose. dTTP + D-Glucose 1-phosphate <=> Diphosphate + dTDP-glucose (R02328, EC 2.7.7.24). Catalysed by glucose-1-phosphate thymidylyltransferase: rfbA (CCR98_02865).
2. dTDP-glucose => dTDP-4-oxo-6-deoxy-D-glucose. dTDP-glucose <=> dTDP-4-oxo-6-deoxy-D-glucose + H2O (R06513, EC 4.2.1.46). Catalysed by dTDP-glucose 4,6-dehydratase: rfbB (CCR98_02860).
3. dTDP-4-oxo-6-deoxy-D-glucose <=> dTDP-4-dehydro-beta-L-rhamnose (R06514, EC 5.1.3.13). Catalysed by dTDP-4-dehydrorhamnose 3,5-epimerase: rfbC (CCR98_02870).
4. dTDP-4-dehydro-beta-L-rhamnose => dTDP-L-rhamnose. dTDP-L-rhamnose + NADP+ <=> dTDP-4-dehydro-beta-L-rhamnose + NADPH + H+ (R02777, EC 1.1.1.133). Catalysed by dTDP-4-dehydrorhamnose reductase: rfbD (CCR98_02875).

[UDP-MurNAc biosynthesis, anhMurNAc => UDP-MurNAc (module M00996, complete in this genome)]
1. 1,6-Anhydro-N-acetyl-beta-muramate => N-Acetylmuramic acid 6-phosphate. ATP + 1,6-Anhydro-N-acetyl-beta-muramate + H2O <=> ADP + N-Acetylmuramic acid 6-phosphate (R12755, EC 2.7.1.170). Catalysed by anhydro-N-acetylmuramic acid kinase: CCR98_01700.
2. N-Acetylmuramic acid 6-phosphate => N-Acetylmuramate. N-Acetylmuramic acid 6-phosphate + H2O <=> N-Acetylmuramate + Orthophosphate (R11785, EC 3.1.3.105). Catalysed by N-acetyl-D-muramate 6-phosphate phosphatase: gph (CCR98_14220).
3. N-Acetylmuramate => N-Acetylmuramic acid alpha-1-phosphate. N-Acetylmuramate + ATP <=> N-Acetylmuramic acid alpha-1-phosphate + ADP (R11024, EC 2.7.1.221). Catalysed by N-acetylmuramate 1-kinase: CCR98_05240.
4. N-Acetylmuramic acid alpha-1-phosphate => UDP-N-acetylmuramate. N-Acetylmuramic acid alpha-1-phosphate + UTP <=> UDP-N-acetylmuramate + Diphosphate (R11025, EC 2.7.7.99). Catalysed by N-acetyl-alpha-D-muramate 1-phosphate uridylyltransferase: CCR98_05235.

[UDP-Glc biosynthesis, Glc => UDP-Glc (module M00549, complete in this genome)]
1. alpha-D-Glucose => alpha-D-Glucose 6-phosphate. ATP + alpha-D-Glucose <=> ADP + alpha-D-Glucose 6-phosphate (R01786, EC 2.7.1.2). Catalysed by glucokinase: CCR98_08375, CCR98_09495, CCR98_17790.
2. alpha-D-Glucose 6-phosphate => D-Glucose 1-phosphate. D-Glucose 1-phosphate <=> alpha-D-Glucose 6-phosphate (R00959, EC 5.4.2.2). Catalysed by phosphomannomutase / phosphoglucomutase: CCR98_01640, CCR98_02885.
3. D-Glucose 1-phosphate => UDP-glucose. UTP + D-Glucose 1-phosphate <=> Diphosphate + UDP-glucose (R00289, EC 2.7.7.9). Catalysed by UTP--glucose-1-phosphate uridylyltransferase: galU (CCR98_08970).

[GDP-Man biosynthesis, Fru-6P => GDP-Man (module M01000, complete in this genome)]
1. D-Fructose 6-phosphate <=> D-Mannose 6-phosphate. D-Mannose 6-phosphate <=> D-Fructose 6-phosphate (R00772, EC 5.3.1.8). Catalysed by mannose-1-phosphate guanylyltransferase / mannose-6-phosphate isomerase: CCR98_02880.
2. D-Mannose 6-phosphate <=> D-Mannose 1-phosphate (R01818, EC 5.4.2.8). Catalysed by phosphomannomutase / phosphoglucomutase: CCR98_01640, CCR98_02885.
3. D-Mannose 1-phosphate => GDP-mannose. GTP + D-Mannose 1-phosphate <=> Diphosphate + GDP-mannose (R00885, EC 2.7.7.13). Catalysed by mannose-1-phosphate guanylyltransferase / mannose-6-phosphate isomerase: CCR98_02880.

[UDP-GlcA/GalA biosynthesis, UDP-Glc => UDP-GlcA => UDP-GalA (module M00999, complete in this genome)]
1. UDP-glucose => UDP-glucuronate. UDP-glucose + H2O + 2 NAD+ <=> UDP-glucuronate + 2 NADH + 2 H+ (R00286, EC 1.1.1.22). Catalysed by UDPglucose 6-dehydrogenase: CCR98_13600.
2. UDP-glucuronate <=> UDP-D-galacturonate (R01385, EC 5.1.3.6). Catalysed by UDP-glucuronate 4-epimerase: CCR98_20525.

[UDP-GalNAcA biosynthesis, UDP-GlcNAc => UDP-GalNAcA (module M01036, partly present)]
1. UDP-N-acetyl-alpha-D-glucosamine => UDP-N-acetyl-2-amino-2-deoxy-D-glucuronate. UDP-N-acetyl-alpha-D-glucosamine + 2 NAD+ + H2O <=> UDP-N-acetyl-2-amino-2-deoxy-D-glucuronate + 2 NADH + 2 H+ (R00421, EC 1.1.1.136). Catalysed by UDP-N-acetyl-D-glucosamine/UDP-N-acetyl-D-galactosamine dehydrogenase: CCR98_07905.
2. UDP-N-acetyl-2-amino-2-deoxy-D-glucuronate <=> UDP-N-acetyl-D-galactosaminuronic acid. Reaction R08706. No gene is listed for this step.
3. From the substrate of step 1: UDP-N-acetyl-alpha-D-glucosamine <=> UDP-N-acetyl-D-galactosamine. Reaction R00418. No gene is listed for this step.
4. UDP-N-acetyl-D-galactosamine => UDP-N-acetyl-D-galactosaminuronic acid. UDP-N-acetyl-D-galactosamine + 2 NAD+ + H2O <=> UDP-N-acetyl-D-galactosaminuronic acid + 2 NADH + 2 H+ (R06894, EC 1.1.1.-). Catalysed by UDP-N-acetyl-D-glucosamine/UDP-N-acetyl-D-galactosamine dehydrogenase: CCR98_07905.

[Further reactions]
* dTDP-4-oxo-6-deoxy-D-glucose => dTDP-4-amino-4,6-dideoxy-D-galactose. dTDP-4-amino-4,6-dideoxy-D-galactose + 2-Oxoglutarate <=> dTDP-4-oxo-6-deoxy-D-glucose + L-Glutamate (R04438, EC 2.6.1.59). Catalysed by dTDP-4-amino-4,6-dideoxygalactose transaminase: CCR98_02830.
* UDP-N-acetyl-alpha-D-glucosamine <=> UDP-N-acetyl-D-mannosamine (R00420, EC 5.1.3.14). Catalysed by UDP-N-acetylglucosamine 2-epimerase (non-hydrolysing): CCR98_03135.
* UDP-glucose <=> UDP-alpha-D-galactose (R00291, EC 5.1.3.2). Catalysed by UDP-glucose 4-epimerase: galE (CCR98_02820).
* alpha-D-Glucose 6-phosphate <=> D-Fructose 6-phosphate (R13199, EC 5.3.1.9). Catalysed by glucose-6-phosphate isomerase: CCR98_08330.
* N-Acetyl-D-glucosamine => N-Acetyl-alpha-D-glucosamine 1-phosphate. N-Acetyl-D-glucosamine + ATP <=> N-Acetyl-alpha-D-glucosamine 1-phosphate + ADP (R08968, EC 2.7.1.162, 2.7.1.-). Catalysed by N-acetylmuramate 1-kinase: CCR98_05240.
* D-Fructose => D-Fructose 6-phosphate. ATP + D-Fructose <=> ADP + D-Fructose 6-phosphate (R00760, EC 2.7.1.4). Catalysed by fructokinase: CCR98_09555.

[Modules complete in this genome]
* CMP-KDO biosynthesis, ribulose-5P => CMP-KDO (M00063)
* UDP-Glc biosynthesis, Glc => UDP-Glc (M00549)
* dTDP-L-Rha biosynthesis, Glc-1P => dTDP-L-Rha (M00793)
* UDP-GlcNAc biosynthesis, prokaryotes, Fru-6P => UDP-GlcNAc (M00909)
* UDP-MurNAc biosynthesis, Fru-6P => UDP-MurNAc (M00995)
* UDP-GlcA/GalA biosynthesis, UDP-Glc => UDP-GlcA => UDP-GalA (M00999)
* UDP-MurNAc biosynthesis, anhMurNAc => UDP-MurNAc (M00996)
* GDP-Man biosynthesis, Fru-6P => GDP-Man (M01000)
